A KEGG organism pathway
Organism: Deinococcus sp. D7000 (Prokaryotes > Bacteria > Deinococcota > Deinococcus)
Derived from the reference map by orthology, which does not show that the pathway is active here.
Only part of this genome's gene assignments is listed here.

Reaction sequence 1
1. alpha-D-Glucose => alpha-D-Glucose 6-phosphate. ATP + alpha-D-Glucose <=> ADP + alpha-D-Glucose 6-phosphate (R01786, EC 2.7.1.2). Catalysed by glucokinase: HLB42_00560. Alternatively: Polyphosphate + alpha-D-Glucose <=> Polyphosphate + alpha-D-Glucose 6-phosphate (R02189, EC 2.7.1.63). Catalysed by polyphosphate glucokinase: HLB42_09925.
2. alpha-D-Glucose 6-phosphate <=> D-Fructose 6-phosphate (R13199, EC 5.3.1.9). Catalysed by glucose-6-phosphate isomerase: pgi (HLB42_13285).
3. D-Fructose 6-phosphate => D-Fructose 1,6-bisphosphate. ATP + D-Fructose 6-phosphate <=> ADP + D-Fructose 1,6-bisphosphate (R00756, EC 2.7.1.11). Catalysed by 6-phosphofructokinase 1: pfkA (HLB42_11280).
4. D-Fructose 1,6-bisphosphate <=> Glycerone phosphate + D-Glyceraldehyde 3-phosphate (R01068, EC 4.1.2.13). Catalysed by fructose-bisphosphate aldolase, class II: fba (HLB42_12865).
5. Glycerone phosphate <=> D-Glyceraldehyde 3-phosphate. D-Glyceraldehyde 3-phosphate <=> Glycerone phosphate (R01015, EC 5.3.1.1). Catalysed by triosephosphate isomerase (TIM): HLB42_08370.
6. D-Glyceraldehyde 3-phosphate <=> 3-Phospho-D-glyceroyl phosphate. D-Glyceraldehyde 3-phosphate + Orthophosphate + NAD+ <=> 3-Phospho-D-glyceroyl phosphate + NADH + H+ (R01061, EC 1.2.1.12). Catalysed by glyceraldehyde 3-phosphate dehydrogenase (phosphorylating): gap (HLB42_08360).
7. 3-Phospho-D-glyceroyl phosphate <=> 3-Phospho-D-glycerate. ATP + 3-Phospho-D-glycerate <=> ADP + 3-Phospho-D-glyceroyl phosphate (R01512, EC 2.7.2.3). Catalysed by phosphoglycerate kinase: HLB42_08365.
8. 3-Phospho-D-glycerate <=> 2-Phospho-D-glycerate. 2-Phospho-D-glycerate <=> 3-Phospho-D-glycerate (R01518, EC 5.4.2.11, 5.4.2.12). Catalysed by 2,3-bisphosphoglycerate-dependent phosphoglycerate mutase: HLB42_00590, HLB42_11370; 2,3-bisphosphoglycerate-independent phosphoglycerate mutase: HLB42_14310.
9. 2-Phospho-D-glycerate <=> Phosphoenolpyruvate. 2-Phospho-D-glycerate <=> Phosphoenolpyruvate + H2O (R00658, EC 4.2.1.11). Catalysed by enolase 1/2/3: eno (HLB42_00035).
10. Phosphoenolpyruvate => Pyruvate. ATP + Pyruvate <=> ADP + Phosphoenolpyruvate (R00200, EC 2.7.1.40). Catalysed by pyruvate kinase: pyk (HLB42_00040).

Reaction sequence 2
1. Oxaloacetate => Phosphoenolpyruvate. ATP + Oxaloacetate <=> ADP + Phosphoenolpyruvate + CO2 (R00341, EC 4.1.1.49). Catalysed by phosphoenolpyruvate carboxykinase (ATP): pckA (HLB42_09215).
2. Phosphoenolpyruvate <=> 2-Phospho-D-glycerate. Reaction R00658 (eno), as in step 9 of reaction sequence 1.
3. 2-Phospho-D-glycerate <=> 3-Phospho-D-glycerate. Reaction R01518 (HLB42_00590, HLB42_11370, HLB42_14310), as in step 8 of reaction sequence 1.
4. 3-Phospho-D-glycerate <=> 3-Phospho-D-glyceroyl phosphate. Reaction R01512 (HLB42_08365), as in step 7 of reaction sequence 1.
5. 3-Phospho-D-glyceroyl phosphate <=> D-Glyceraldehyde 3-phosphate. Reaction R01061 (gap), as in step 6 of reaction sequence 1.
6. D-Glyceraldehyde 3-phosphate <=> Glycerone phosphate. Reaction R01015 (HLB42_08370), as in step 5 of reaction sequence 1.
7. Glycerone phosphate + D-Glyceraldehyde 3-phosphate <=> D-Fructose 1,6-bisphosphate. Reaction R01068 (fba), as in step 4 of reaction sequence 1.
8. D-Fructose 1,6-bisphosphate => D-Fructose 6-phosphate. D-Fructose 1,6-bisphosphate + H2O <=> D-Fructose 6-phosphate + Orthophosphate (R00762, EC 3.1.3.11). Catalysed by fructose-1,6-bisphosphatase II: glpX (HLB42_07635).

Reaction sequence 3
1. Pyruvate + Thiamin diphosphate => 2-(alpha-Hydroxyethyl)thiamine diphosphate. Pyruvate + Thiamin diphosphate <=> 2-(alpha-Hydroxyethyl)thiamine diphosphate + CO2 (R00014, EC 1.2.4.1). Catalysed by pyruvate dehydrogenase E1 component subunit alpha: pdhA (HLB42_13310); pyruvate dehydrogenase E1 component subunit beta: HLB42_13305; pyruvate dehydrogenase E1 component: aceE (HLB42_14670).
2. 2-(alpha-Hydroxyethyl)thiamine diphosphate + Enzyme N6-(lipoyl)lysine <=> [Dihydrolipoyllysine-residue acetyltransferase] S-acetyldihydrolipoyllysine + Thiamin diphosphate (R03270, EC 1.2.4.1). Catalysed by pyruvate dehydrogenase E1 component subunit alpha: pdhA; pyruvate dehydrogenase E1 component subunit beta: HLB42_13305; pyruvate dehydrogenase E1 component: aceE.
3. [Dihydrolipoyllysine-residue acetyltransferase] S-acetyldihydrolipoyllysine <=> Acetyl-CoA + Enzyme N6-(dihydrolipoyl)lysine. Acetyl-CoA + Enzyme N6-(dihydrolipoyl)lysine <=> CoA + [Dihydrolipoyllysine-residue acetyltransferase] S-acetyldihydrolipoyllysine (R02569, EC 2.3.1.12). Catalysed by pyruvate dehydrogenase E2 component (dihydrolipoyllysine-residue acetyltransferase): HLB42_14665.
Alternative to steps 1-3: Pyruvate => Acetyl-CoA. Pyruvate + CoA + NAD+ <=> Acetyl-CoA + CO2 + NADH + H+ (R00209, EC 1.2.1.104). Catalysed by pyruvate dehydrogenase E1 component subunit alpha: pdhA; pyruvate dehydrogenase E1 component subunit beta: HLB42_13305; pyruvate dehydrogenase E1 component: aceE; dihydrolipoyl dehydrogenase: lpdA (HLB42_03065), lpdA (HLB42_13635); pyruvate dehydrogenase E2 component (dihydrolipoyllysine-residue acetyltransferase): HLB42_14665.
4. Enzyme N6-(dihydrolipoyl)lysine <=> Enzyme N6-(lipoyl)lysine. Enzyme N6-(dihydrolipoyl)lysine + NAD+ <=> Enzyme N6-(lipoyl)lysine + NADH + H+ (R07618, EC 1.8.1.4). Catalysed by dihydrolipoyl dehydrogenase: lpdA.

Further reactions
alpha-D-Glucose <=> beta-D-Glucose (R01602, EC 5.1.3.3). Catalysed by aldose 1-epimerase: HLB42_02360, HLB42_04040.
beta-D-Glucose => beta-D-Glucose 6-phosphate. ATP + beta-D-Glucose <=> ADP + beta-D-Glucose 6-phosphate (R01600, EC 2.7.1.2). Catalysed by glucokinase: HLB42_00560.
beta-D-Glucose => beta-D-Glucose 6-phosphate. Polyphosphate + beta-D-Glucose <=> Polyphosphate + beta-D-Glucose 6-phosphate (R02187, EC 2.7.1.63). Catalysed by polyphosphate glucokinase: HLB42_09925.
alpha-D-Glucose 6-phosphate <=> beta-D-Glucose 6-phosphate (R02739, EC 5.3.1.9). Catalysed by glucose-6-phosphate isomerase: pgi.
alpha-D-Glucose 6-phosphate <=> beta-D-Fructose 6-phosphate (R02740, EC 5.3.1.9). Catalysed by glucose-6-phosphate isomerase: pgi.
Pyruvate <=> Phosphoenolpyruvate. ATP + Pyruvate + H2O <=> AMP + Phosphoenolpyruvate + Orthophosphate (R00199, EC 2.7.9.2). Catalysed by pyruvate, water dikinase: ppsA (HLB42_12390).
Acetate => Acetyl-CoA. ATP + Acetate + CoA <=> AMP + Diphosphate + Acetyl-CoA (R00235, EC 6.2.1.1). Catalysed by acetyl-CoA synthetase: acs (HLB42_01035).
Acetaldehyde <=> Acetate. Acetaldehyde + NAD+ + H2O <=> Acetate + NADH + H+ (R00710, EC 1.2.1.3). Catalysed by aldehyde dehydrogenase (NAD+): HLB42_04255.
(S)-Lactate <=> Pyruvate. (S)-Lactate + NAD+ <=> Pyruvate + NADH + H+ (R00703, EC 1.1.1.27). Catalysed by L-lactate dehydrogenase: HLB42_11695.
Ethanol <=> Acetaldehyde. Ethanol + NAD+ <=> Acetaldehyde + NADH + H+ (R00754, EC 1.1.1.1). Catalysed by alcohol dehydrogenase, propanol-preferring: HLB42_20025.
D-Glucose 1-phosphate <=> alpha-D-Glucose 6-phosphate (R00959, EC 5.4.2.2). Catalysed by phosphoglucomutase: HLB42_09130.
Salicin 6-phosphate => beta-D-Glucose 6-phosphate. Salicin 6-phosphate + H2O <=> Salicyl alcohol + beta-D-Glucose 6-phosphate (R05134, EC 3.2.1.86). Catalysed by 6-phospho-beta-glucosidase: HLB42_05640.
Arbutin 6-phosphate => beta-D-Glucose 6-phosphate. Arbutin 6-phosphate + H2O <=> Hydroquinone + beta-D-Glucose 6-phosphate (R05133, EC 3.2.1.86). Catalysed by 6-phospho-beta-glucosidase: HLB42_05640.

Name of this pathway: Glycolysis / Gluconeogenesis - Deinococcus sp. D7000
KEGG pathway deid00010
Class: Metabolism > Carbohydrate metabolism

Modules complete in this genome
Glycolysis, core module involving three-carbon compounds (M00002)
Gluconeogenesis, oxaloacetate => fructose-6P (M00003)
Glycolysis (Embden-Meyerhof pathway), glucose => pyruvate (M00001)
Pyruvate oxidation, pyruvate => acetyl-CoA (M00307)
